A KEGG organism pathway
Organism: Sulfitobacter sp. D7 (Prokaryotes > Bacteria > Alphaproteobacteria > Sulfitobacter)
The steps and any description are KEGG's general ones. This genome's genes are matched to them by orthology.

Interactions and regulation (reference wiring, genes placed by orthology):
- B5M07_01990 [ompU] activates beta-Lactam antibiotics.
- beta-Lactam antibiotics inhibits B5M07_10610 [mrcA], B5M07_02915 [mrdA], B5M07_11375 [ftsI] and the complex of B5M07_12865 [acrB]/B5M07_16905 [acrB] + B5M07_12870 [acrA]/B5M07_16900 [acrA] + B5M07_12745 [tolC].
- beta-Lactam antibiotics indirectly activates oppB group (oppB, oppD, B5M07_16980 [oppA], B5M07_16990 [oppC], B5M07_17000 [oppF]).
- oppB group indirectly activates B5M07_08585 [nagZ].

Genes:
- B5M07_01990: porin [K08720]
- B5M07_08585: beta-N-acetylhexosaminidase [K01207; EC 3.2.1.52]
- B5M07_16980: oligopeptide ABC transporter substrate-binding protein OppA [K15580]
- oppB (B5M07_16985): oligopeptide transporter permease [K15581]
- B5M07_16990: peptide ABC transporter permease [K15582]
- oppD (B5M07_16995): ABC transporter ATP-binding protein [K15583]
- B5M07_17000: oligopeptide ABC transporter ATP-binding protein OppF [K10823]
- B5M07_12870: efflux transporter periplasmic adaptor subunit [K03585]
- B5M07_16900: efflux transporter periplasmic adaptor subunit [K03585]
- B5M07_12865: multidrug resistance protein [K18138]
- B5M07_16905: multidrug transporter AcrB [K18138]
- B5M07_12745: transporter [K12340]
- B5M07_10610: penicillin-binding protein [K05366; EC 2.4.99.28, 3.4.16.4]
- B5M07_02915: penicillin-binding protein 2 [K05515; EC 3.4.16.4]
- B5M07_11375: cell division protein FtsI [K03587; EC 3.4.16.4]

Name of this pathway: beta-Lactam resistance - Sulfitobacter sp. D7
KEGG pathway suld01501
Class: Human Diseases > Drug resistance: antimicrobial
